Purine and Pyrimidine Biosynthesis in an organism or community that the file does not name
Subsystem of E. coli iJR904 (bioasp/meneco-pp), a genome-scale metabolic model of an organism or community that the file does not name. It holds 21 reactions.
The model file names no subsystems; reactions are grouped by the subsystem or pathway that their identifiers have in BiGG, VMH, KEGG or MetaCyc, so a group may be only a fragment of its pathway.

1. Adenylosuccinate lyase, EC 4.3.2.2
   (S)-2-[5-Amino-1-(5-phospho-D-ribosyl)imidazole-4-carboxamido]succinate ⇌ 5-Amino-1-(5-Phospho-D-ribosyl)imidazole-4-carboxamide + Fumarate  (cytosol)

2. Phosphoribosylaminoimidazolecarboxamide formyltransferase, EC 2.1.2.3
   10-Formyltetrahydrofolate + 5-Amino-1-(5-Phospho-D-ribosyl)imidazole-4-carboxamide ⇌ 5,6,7,8-Tetrahydrofolate + 5-Formamido-1-(5-phospho-D-ribosyl)imidazole-4-carboxamide  (cytosol)

3. IMP cyclohydrolase, EC 2.1.2.3, 3.5.4.10
   H2O + IMP C10H11N4O8P ⇌ 5-Formamido-1-(5-phospho-D-ribosyl)imidazole-4-carboxamide  (cytosol)

4. Phosphoribosylglycinamide formyltransferase, EC 2.1.2.2
   10-Formyltetrahydrofolate + N1-(5-Phospho-D-ribosyl)glycinamide ⇌ N2-Formyl-N1-(5-phospho-D-ribosyl)glycinamide + H+ + 5,6,7,8-Tetrahydrofolate  (cytosol)

5. Phosphoribosylformylglycinamidine synthase, EC 6.3.5.3
   ATP C10H12N5O13P3 + N2-Formyl-N1-(5-phospho-D-ribosyl)glycinamide + gln-L + H2O → ADP C10H12N5O10P2 + H+ + glu-L + Phosphate + 2-(Formamido)-N1-(5-phospho-D-ribosyl)acetamidine  (cytosol)

6. Phosphoribosylaminoimidazole synthase, EC 6.3.3.1
   ATP C10H12N5O13P3 + 2-(Formamido)-N1-(5-phospho-D-ribosyl)acetamidine → ADP C10H12N5O10P2 + 2 H+ + Phosphate + 5-amino-1-(5-phospho-D-ribosyl)imidazole  (cytosol)

7. Phosphoribosylaminoimidazole carboxylase, EC 6.3.4.18
   5-amino-1-(5-phospho-D-ribosyl)imidazole + ATP C10H12N5O13P3 + Bicarbonate → ADP C10H12N5O10P2 + H+ + Phosphate + 5-phosphoribosyl-5-carboxyaminoimidazole  (cytosol)

8. Phosphoribosylaminoimidazole carboxylase (mutase rxn), EC 5.4.99.18
   5-amino-1-(5-phospho-D-ribosyl)imidazole-4-carboxylate ⇌ 5-phosphoribosyl-5-carboxyaminoimidazole  (cytosol)

9. Aspartate carbamoyltransferase, EC 2.1.3.2
   asp-L + Carbamoyl phosphate → H+ + Phosphate + N-Carbamoyl-L-aspartate  (cytosol)

10. Dihydroorotase, EC 3.5.2.3
   (S)-Dihydroorotate + H2O ⇌ H+ + N-Carbamoyl-L-aspartate  (cytosol)

11. CTP synthase (glutamine), EC 6.3.4.2
   ATP C10H12N5O13P3 + gln-L + H2O + UTP C9H11N2O15P3 → ADP C10H12N5O10P2 + 2 H+ + glu-L + CTP C9H12N3O14P3 + Phosphate  (cytosol)

12. Dihydoorotic acid dehydrogenase (quinone8)
   (S)-Dihydroorotate + Ubiquinone-8 → Orotate C5H3N2O4 + Ubiquinol-8  (cytosol)

13. Orotate phosphoribosyltransferase, EC 2.4.2.10
   Orotidine 5'-phosphate + Diphosphate ⇌ Orotate C5H3N2O4 + 5-Phospho-alpha-D-ribose 1-diphosphate  (cytosol)

14. Dihydroorotic acid (menaquinone-8)
   (S)-Dihydroorotate + Menaquinone 8 → Menaquinol 8 + Orotate C5H3N2O4  (cytosol)

15. Orotidine-5'-phosphate decarboxylase, EC 4.1.1.23
   H+ + Orotidine 5'-phosphate → CO2 + UMP C9H11N2O9P  (cytosol)

16. Phosphoribosylglycinamide synthase, EC 6.3.4.13
   ATP C10H12N5O13P3 + Glycine + 5-Phospho-beta-D-ribosylamine ⇌ ADP C10H12N5O10P2 + H+ + N1-(5-Phospho-D-ribosyl)glycinamide + Phosphate  (cytosol)

17. GAR transformylase-T, EC 2.1.2, 2.1.2.-
   ATP C10H12N5O13P3 + Formate + N1-(5-Phospho-D-ribosyl)glycinamide → N2-Formyl-N1-(5-phospho-D-ribosyl)glycinamide + ADP C10H12N5O10P2 + H+ + Phosphate  (cytosol)

18. Adenylosuccinate synthase, EC 6.3.4.4
   asp-L + GTP C10H12N5O14P3 + IMP C10H11N4O8P → 2 H+ + Phosphate + N6-(1,2-Dicarboxyethyl)-AMP + GDP C10H12N5O11P2  (cytosol)

19. GMP reductase, EC 1.7.1.7
   GMP C10H12N5O8P + 2 H+ + NADPH → IMP C10H11N4O8P + NADP+ + Ammonium  (cytosol)

20. IMP dehydrogenase, EC 1.1.1.205
   H2O + IMP C10H11N4O8P + NAD+ → H+ + Xanthosine 5'-phosphate + NADH  (cytosol)

21. GMP synthase, EC 6.3.5.2
   ATP C10H12N5O13P3 + gln-L + H2O + Xanthosine 5'-phosphate → 2 H+ + GMP C10H12N5O8P + glu-L + Diphosphate + AMP C10H12N5O7P  (cytosol)